Cofactor and Prosthetic Group Biosynthesis in Arcobacter nitrofigilis DSM 7299
Subsystem of KBase model GCF_000092245.1, a genome-scale metabolic model of Arcobacter nitrofigilis DSM 7299. It holds 5 reactions and 10 genes.
The model file names no subsystems; reactions are grouped by the subsystem or pathway that their identifiers have in BiGG, VMH, KEGG or MetaCyc, so a group may be only a fragment of its pathway.

1. Biotin synthase (rxn08180_c0), EC 2.8.1.6
   S-Adenosyl-L-methionine + S + Dethiobiotin => L-Methionine + H+ + BIOT + 5'-Deoxyadenosine  (cytosol)
   Genes: ARNIT_RS14885

2. Biotin sulfoxide reductase (rxn08178_c0)
   NADH + H+ + d-biotin d-sulfoxide <=> H2O + NAD + BIOT  (cytosol)
   Genes: ARNIT_RS07850

3. 2C-methyl-D-erythritol 2,4 cyclodiphosphate dehydratase (rxn05293_c0)
   NADH + H+ + 2-C-methyl-D-erythritol2-4-cyclodiphosphate => H2O + NAD + 1-Hydroxy-2-methyl-2-butenyl 4-diphosphate  (cytosol)
   Genes: ARNIT_RS04670

4. thiazole phosphate synthesis (rxn09310_c0)
   ATP + L-Tyrosine + L-Cysteine + 1-deoxy-D-xylulose5-phosphate => H2O + CO2 + PPi + AMP + L-Alanine + 2 H+ + 4-Methyl-5--2-phosphoethyl-thiazole + 4-Hydroxy-benzylalcohol  (cytosol)
   Genes: ARNIT_RS07390 and ARNIT_RS04815 and ARNIT_RS15575 and ARNIT_RS04380 and ARNIT_RS04400 and ARNIT_RS01725 and ARNIT_RS01585

5. S-adenosylmethione:2-demethylmenaquinone methyltransferase (rxn10094_c0)
   S-Adenosyl-L-methionine + 2-Demethylmenaquinone 8 => S-Adenosyl-homocysteine + H+ + Menaquinone 8  (cytosol)

Genes: ARNIT_RS14885, ARNIT_RS04670, ARNIT_RS07390, ARNIT_RS04815, ARNIT_RS15575, ARNIT_RS04380, ARNIT_RS04400, ARNIT_RS01725, ARNIT_RS01585, ARNIT_RS07850